bile acids 3-O-epimerization in an organism or community that the file does not name
Subsystem of filtered-Reactions.tbl (DriesClose/Validation-PaRMMoSaHN), a genome-scale metabolic model of an organism or community that the file does not name. It holds 4 reactions and 1 gene.

reaction | equation | compartment | EC | gene rule | PMID
rxn02890_c0: 3alpha-Hydroxy-5beta-cholanate:NAD+ oxidoreductase | NAD + Lithocholate <=> H+ + NADH + 3-Oxo-5beta-cholanate | cytosol | 1.1.1.52 | EGBHEG_00545 | -
rxn21854_c0: 3,7,12-trioxo-5beta-cholanate dehydrogenase | NAD + Cholate <=> H+ + NADH + (5beta,7alpha,12alpha)-7,12-dihydroxy-3-oxocholan-24-oate | cytosol | 1.1.1.52 | EGBHEG_00545 | -
rxn45097_c0: 3alpha-hydroxycholanate dehydrogenase (NAD+) utilizing DCA | NAD + Deoxycholate <=> H+ + NADH + (5beta,12alpha)-12-hydroxy-3-oxocholan-24-oate | cytosol | 1.1.1.52 | EGBHEG_00545 | -
rxn90075_c0: 3-alpha hydroxysteroid dehydrogenase, NAD+ dependent | NAD [cytosol] + Cholate [extracellular space] <=> H+ [cytosol] + NADH [cytosol] + (5beta,7alpha,12alpha)-7,12-dihydroxy-3-oxocholan-24-oate [extracellular space] | several | 1.1.1.52 | EGBHEG_00545 | -